Reactions with no subsystem in an organism or community that the file does not name (part 1 of 12)
Subsystem of diel_sorghum_model (LucianaMartins26/DielModels), a genome-scale metabolic model of an organism or community that the file does not name. It holds 2266 reactions.

- 2 6,7-Dimethyl-8-(1-D-ribityl)lumazine Day ⇌ Riboflavin Day + 4-(1-D-Ribitylamino)-5-amino-2,6-dihydroxypyrimidine Day in the cytosol  Day. lumazine-binding family protein, no gene assigned.
- FMN Day + H2O_c Day ⇌ Riboflavin Day + Orthophosphate_c Day in the cytosol  Day. purple acid phosphatase, putative, no gene assigned.
- ATP_c Day + H2O_c Day ⇌ ADP_c Day + Orthophosphate_c Day in the cytosol  Day. apyrase (APY1), no gene assigned.
- ATP_c Day + AMP_c Day ⇌ 2 ADP_c Day in the cytosol  Day. adenylate kinase -related protein, no gene assigned.
- ATP_c Day + Dephospho-CoA Day ⇌ ADP_c Day + CoA_c Day in the cytosol  Day. dephospho-CoA kinase family, no gene assigned.
- ATP_c Day + UDP Day ⇌ ADP_c Day + UTP Day in the cytosol  Day. nucleoside diphosphate kinase 1 (NDK1), no gene assigned.
- ATP_c Day + Pyridoxal Day ⇌ ADP_c Day + Pyridoxal phosphate Day in the cytosol  Day. pfkB type carbohydrate kinase protein family, no gene assigned.
- ATP_c Day + Adenosine Day ⇌ ADP_c Day + AMP_c Day in the cytosol  Day. adenosine kinase 1 (ADK1) / adenosine 5'-phosphotransferase 1, no gene assigned.
- P1,P3-Bis(5'-adenosyl) triphosphate Day + H2O_c Day ⇌ ADP_c Day + AMP_c Day in the cytosol  Day. bis(5'-adenosyl)-triphosphatase-related; also similar to fragile histidine triad, no gene assigned.
- ADP_c Day + Phosphoenolpyruvate_c Day ⇌ ATP_c Day + Pyruvate_c Day in the cytosol  Day. pyruvate kinase, putative, no gene assigned.
- ATP_c Day + L-Methionine Day + H2O_c Day ⇌ Orthophosphate_c Day + Pyrophosphate_c Day + S-Adenosyl-L-methionine Day in the cytosol  Day. S-adenosylmethionine synthetase 1 (SAM1), no gene assigned.
- AMP_c Day + H2O_c Day ⇌ Adenosine Day + Orthophosphate_c Day in the cytosol  Day. acid phosphatase survival protein SurE, putative, no gene assigned.
- S-Adenosyl-L-homocysteine Day + H2O_c Day ⇌ Adenosine Day + L-Homocysteine Day in the cytosol  Day. adenosylhomocysteinase, putative / S-adenosyl-L-homocysteine hydrolase, putative / AdoHcyase, putative, no gene assigned.
- Adenosine Day + H2O_c Day ⇌ Inosine Day + NH3_c Day in the cytosol  Day. adenosine/AMP deaminase family protein, no gene assigned.
- IMP Day + H2O_c Day ⇌ Inosine Day + Orthophosphate_c Day in the cytosol  Day. acid phosphatase survival protein SurE, putative, no gene assigned.
- ATP_c Day + 5-Oxoproline Day + 2 H2O_c Day ⇌ ADP_c Day + Orthophosphate_c Day + L-Glutamate_c Day in the cytosol  Day. 5-oxoprolinase -related protein, no gene assigned.
- ATP_c Day + L-Glutamate_c Day ⇌ ADP_c Day + L-Glutamyl 5-phosphate Day in the cytosol  Day. delta 1-pyrroline-5-carboxylate synthetase A / P5CS A (P5CS1), no gene assigned.
- ATP_c Day + L-Glutamate_c Day + NH3_c Day ⇌ ADP_c Day + Orthophosphate_c Day + L-Glutamine_c Day in the cytosol  Day. glutamine synthetase, putative, cytosolic, no gene assigned.
- ATP_c Day + GDP Day ⇌ ADP_c Day + GTP Day in the cytosol  Day. nucleoside diphosphate kinase 1 (NDK1), no gene assigned.
- ATP_c Day + GMP Day ⇌ ADP_c Day + GDP Day in the cytosol  Day. guanylate kinase, putative, no gene assigned.
- ATP_c Day + Oxaloacetate_c Day ⇌ ADP_c Day + Phosphoenolpyruvate_c Day + CO2_c Day in the cytosol  Day. phosphoenolpyruvate carboxykinase [ATP], putative / PEP carboxykinase, putative / PEPCK, putative, no gene assigned.
- ATP_c Day + Citrate_c Day + CoA_c Day ⇌ ADP_c Day + Orthophosphate_c Day + Acetyl-CoA Day + Oxaloacetate_c Day in the cytosol  Day. ATP-citrate synthase, putative / ATP-citrate (pro-S-)-lyase, putative / citrate cleavage enzyme, putative, no gene assigned.
- ATP_c Day + L-Aspartate_c Day ⇌ ADP_c Day + 4-Phospho-L-aspartate Day in the cytosol  Day. bifunctional aspartate kinase/homoserine dehydrogenase / AK-HSDH, no gene assigned.
- L-Aspartate 4-semialdehyde Day + Orthophosphate_c Day + NADP+ Day ⇌ 4-Phospho-L-aspartate Day + NADPH Day + H+_c Day in the cytosol  Day. semialdehyde dehydrogenase family protein, no gene assigned.
- NAD+ Day + 2 Ascorbate_c Day ⇌ NADH Day + 2 Monodehydroascorbate_c Day + H+_c Day in the cytosol  Day. monodehydroascorbate reductase, putative (mitochondrial), no gene assigned.
- NADH Day + 2 Ferricytochrome b5 Day + H+_c Day ⇌ NAD+ Day + 2 Ferrocytochrome b5 Day in the cytosol  Day. NADH-cytochrome b5 reductase, no gene assigned.
- L-Glutamate_c Day + NAD+ Day + H2O_c Day ⇌ 2-Oxoglutarate_c Day + NH3_c Day + NADH Day + H+_c Day in the cytosol  Day. glutamate dehydrogenase, putative, no gene assigned.
- L-Glutamine_c Day + 2-Oxoglutarate_c Day + NADPH Day + H+_c Day ⇌ 2 L-Glutamate_c Day + NADP+ Day in the cytosol  Day. glutamate synthase [NADH], chloroplast, putative, no gene assigned.
- ATP_c Day + Deamino-NAD+ Day + L-Glutamine_c Day + H2O_c Day ⇌ AMP_c Day + Pyrophosphate_c Day + NAD+ Day + L-Glutamate_c Day in the cytosol  Day. carbon-nitrogen hydrolase family protein, no gene assigned.
- AMP_c Day + H2O_c Day ⇌ IMP Day + NH3_c Day in the cytosol  Day. AMP deaminase, putative / myoadenylate deaminase, putative, no gene assigned.
- IMP Day + NAD+ Day + H2O_c Day ⇌ Xanthosine 5'-phosphate Day + NADH Day + H+_c Day in the cytosol  Day. inosine-5'-monophosphate dehydrogenase, putative, no gene assigned.
- NADP+ Day + 2 Glutathione Day ⇌ Oxidized glutathione Day + NADPH Day + H+_c Day in the cytosol  Day. glutathione reductase, putative, no gene assigned.
- H2O_c Day + CO2_c Day ⇌ H+_c Day + HCO3- Day in the cytosol  Day. CARBONIC ANHYDRASE 2, no gene assigned.
- 2 ATP_c Day + L-Glutamine_c Day + HCO3- Day + H2O_c Day ⇌ 2 ADP_c Day + Orthophosphate_c Day + L-Glutamate_c Day + Carbamoyl phosphate Day in the cytosol  Day. carbamoyl-phosphate synthase family protein, no gene assigned.
- ATP_c Day + gamma-L-Glutamyl-L-cysteine Day + Glycine_c Day ⇌ ADP_c Day + Orthophosphate_c Day + Glutathione Day in the cytosol  Day. glutathione synthetase (GSH2), no gene assigned.
- ATP_c Day + Adenylylsulfate Day ⇌ ADP_c Day + 3'-Phosphoadenylyl sulfate Day in the cytosol  Day. adenylylsulfate kinase 1 (AKN1), no gene assigned.
- 3'-Phosphoadenylyl sulfate Day + H2O_c Day ⇌ Adenylylsulfate Day + Orthophosphate_c Day in the cytosol  Day. 3(2),5-bisphosphate nucleotidase, no gene assigned.
- ATP_c Day + Sulfate_c Day ⇌ Pyrophosphate_c Day + Adenylylsulfate Day in the cytosol  Day. sulfate adenylyltransferase 3 / ATP-sulfurylase 3 (APS3), no gene assigned.
- AMP_c Day + Pyrophosphate_c Day ⇌ Adenine Day + 5-Phospho-alpha-D-ribose 1-diphosphate Day in the cytosol  Day. adenine phosphoribosyltransferase 1 (APT1), no gene assigned.
- UMP Day + Pyrophosphate_c Day ⇌ Uracil Day + 5-Phospho-alpha-D-ribose 1-diphosphate Day in the cytosol  Day. uracil phosphoribosyltransferase, putative / UMP pyrophosphorylase, putative / UPRTase, putative, no gene assigned.
- ATP_c Day + D-Ribose 5-phosphate Day ⇌ AMP_c Day + 5-Phospho-alpha-D-ribose 1-diphosphate Day in the cytosol  Day. ribose-phosphate pyrophosphokinase 2 / phosphoribosyl diphosphate synthetase 2 (PRS2), no gene assigned.
- L-Glutamine_c Day + 5-Phospho-alpha-D-ribose 1-diphosphate Day + H2O_c Day ⇌ 5-Phosphoribosylamine Day + Pyrophosphate_c Day + L-Glutamate_c Day in the cytosol  Day. amidophosphoribosyltransferase / glutamine phosphoribosylpyrophosphate amidotransferase / phosphoribosyldiphosphate 5-amidotransferase, no gene assigned.
- ATP_c Day + 5-Phosphoribosylamine Day + Glycine_c Day ⇌ ADP_c Day + Orthophosphate_c Day + 5'-Phosphoribosylglycinamide Day in the cytosol  Day. phosphoribosylamine--glycine ligase (PUR2), no gene assigned.
- 5'-Phosphoribosylglycinamide Day + 5,10-Methenyltetrahydrofolate Day + H2O_c Day ⇌ 5'-Phosphoribosyl-N-formylglycinamide Day + Tetrahydrofolate Day in the cytosol  Day. phosphoribosylglycinamide formyltransferase, no gene assigned.
- ATP_c Day + 5'-Phosphoribosyl-N-formylglycinamide Day + L-Glutamine_c Day + H2O_c Day ⇌ ADP_c Day + Orthophosphate_c Day + 2-(Formamido)-N1-(5'-phosphoribosyl)acetamidine Day + L-Glutamate_c Day in the cytosol  Day. AIR synthase-related family protein, no gene assigned.
- ATP_c Day + 2-(Formamido)-N1-(5'-phosphoribosyl)acetamidine Day ⇌ ADP_c Day + Orthophosphate_c Day + Aminoimidazole ribotide Day in the cytosol  Day. phosphoribosylformylglycinamidine cyclo-ligase, chloroplast / phosphoribosyl-aminoimidazole synthetase / AIR synthase (PUR5), no gene assigned.
- ATP_c Day + Riboflavin Day ⇌ ADP_c Day + FMN Day in the cytosol  Day. riboflavin kinase/FAD synthetase family protein, no gene assigned.
- ATP_c Day + CDP Day ⇌ ADP_c Day + CTP Day in the cytosol  Day. nucleoside diphosphate kinase 1 (NDK1), no gene assigned.
- ATP_c Day + UTP Day + NH3_c Day ⇌ ADP_c Day + Orthophosphate_c Day + CTP Day in the cytosol  Day. CTP synthase, putative / UTP--ammonia ligase, putative, no gene assigned.
- ATP_c Day + UTP Day + L-Glutamine_c Day + H2O_c Day ⇌ ADP_c Day + Orthophosphate_c Day + CTP Day + L-Glutamate_c Day in the cytosol  Day. CTP synthase, putative / UTP--ammonia ligase, putative, no gene assigned.
- ATP_c Day + Thiamin diphosphate_c Day ⇌ ADP_c Day + Thiamin triphosphate Day in the cytosol  Day. thiamin pyrophosphokinase, putative, no gene assigned.
- ATP_c Day + IDP Day ⇌ ADP_c Day + ITP Day in the cytosol  Day. nucleoside diphosphate kinase 1 (NDK1), no gene assigned.
- ATP_c Day + Acetyl-CoA Day + HCO3- Day ⇌ ADP_c Day + Orthophosphate_c Day + Malonyl-CoA Day in the cytosol  Day. acetyl-CoA carboxylase 1 (ACC1), no gene assigned.
- ATP_c Day + Glycerol Day ⇌ ADP_c Day + sn-Glycerol 3-phosphate Day in the cytosol  Day. glycerol kinase, putative, no gene assigned.
- ATP_c Day + D-Fructose Day ⇌ ADP_c Day + beta-D-Fructose 6-phosphate Day in the cytosol  Day. pfkB-type carbohydrate kinase family protein, no gene assigned.
- ATP_c Day + L-Glutamate_c Day + L-Cysteine Day ⇌ ADP_c Day + Orthophosphate_c Day + gamma-L-Glutamyl-L-cysteine Day in the cytosol  Day. glutamate-cysteine ligase / gamma-glutamylcysteine synthetase (GSH1), no gene assigned.
- ATP_c Day + Tetrahydrofolate Day + L-Glutamate_c Day ⇌ ADP_c Day + Orthophosphate_c Day + Tetrahydrofolyl-[Glu](2) Day in the cytosol  Day. folylpolyglutamate synthase (fpgs2), no gene assigned.
- Tetrahydrofolate Day + Formate Day + ATP_c Day ⇌ ADP_c Day + Orthophosphate_c Day + 10-Formyltetrahydrofolate Day in the cytosol  Day. formate--tetrahydrofolate ligase / 10-formyltetrahydrofolate synthetase (THFS), no gene assigned.
- 10-Formyltetrahydrofolate Day + H2O_c Day ⇌ Formate Day + Tetrahydrofolate Day in the cytosol  Day. formyltetrahydrofolate deformylase, putative, no gene assigned.
- GTP Day + 3 H2O_c Day ⇌ Formate Day + 2,5-Diamino-6-hydroxy-4-(5'-phosphoribosylamino)pyrimidine Day + Pyrophosphate_c Day in the cytosol  Day. riboflavin biosynthesis protein, putative, no gene assigned.
- 2,5-Diamino-6-hydroxy-4-(5'-phosphoribosylamino)pyrimidine Day + H2O_c Day ⇌ 5-Amino-6-(5'-phosphoribosylamino)uracil Day + NH3_c Day in the cytosol  Day. cytidine/deoxycytidylate deaminase family protein, no gene assigned.
- 5-Amino-6-(5'-phosphoribosylamino)uracil Day + NADPH Day + H+_c Day ⇌ 5-Amino-6-(5'-phosphoribitylamino)uracil Day + NADP+ Day in the cytosol  Day. cytidine/deoxycytidylate deaminase family protein, no gene assigned.
- Acetaldehyde Day + NADP+ Day + H2O_c Day ⇌ Acetate_c Day + NADPH Day + H+_c Day in the cytosol  Day. aldehyde dehydrogenase (ALDH2), no gene assigned.
- ATP_c Day + Acetate_c Day + CoA_c Day ⇌ AMP_c Day + Pyrophosphate_c Day + Acetyl-CoA Day in the cytosol  Day. acetyl-CoA synthetase (acetate-CoA ligase), putative, no gene assigned.
- Acetyl adenylate Day + CoA_c Day ⇌ AMP_c Day + Acetyl-CoA Day in the cytosol  Day. acetyl-CoA synthetase (acetate-CoA ligase), putative, no gene assigned.
- ATP_c Day + GTP Day ⇌ AMP_c Day + Guanosine 3'-diphosphate 5'-triphosphate Day in the cytosol  Day. RelA/SpoT protein, putative (RSH1), no gene assigned.
- ATP_c Day + L-Aspartate_c Day + L-Glutamine_c Day + H2O_c Day ⇌ AMP_c Day + Pyrophosphate_c Day + L-Asparagine Day + L-Glutamate_c Day in the cytosol  Day. asparagine synthetase 1 [glutamine-hydrolyzing] / glutamine-dependent asparagine synthetase 1 (ASN1), no gene assigned.
- ATP_c Day + Thiamin Day ⇌ AMP_c Day + Thiamin diphosphate_c Day in the cytosol  Day. thiamin pyrophosphokinase, putative, no gene assigned.
- Propinol adenylate Day + CoA_c Day ⇌ AMP_c Day + Propanoyl-CoA Day in the cytosol  Day. acetyl-CoA synthetase (acetate-CoA ligase), putative, no gene assigned.
- N6-(1,2-Dicarboxyethyl)-AMP Day ⇌ Fumarate Day + AMP_c Day in the cytosol  Day. adenylosuccinate lyase, putative / adenylosuccinase, putative, no gene assigned.
- ATP_c Day + Xanthosine 5'-phosphate Day + NH3_c Day ⇌ AMP_c Day + Pyrophosphate_c Day + GMP Day in the cytosol  Day. GMP synthase [glutamine-hydrolyzing], putative / glutamine amidotransferase, putative, no gene assigned.
- ATP_c Day + Xanthosine 5'-phosphate Day + L-Glutamine_c Day + H2O_c Day ⇌ AMP_c Day + Pyrophosphate_c Day + GMP Day + L-Glutamate_c Day in the cytosol  Day. GMP synthase [glutamine-hydrolyzing], putative / glutamine amidotransferase, putative, no gene assigned.
- ATP_c Day + 4-Coumarate Day + CoA_c Day ⇌ AMP_c Day + Pyrophosphate_c Day + p-Coumaroyl-CoA Day in the cytosol  Day. 4-coumarate--CoA ligase 1 / 4-coumaroyl-CoA synthase 1 (4CL1), no gene assigned.
- ATP_c Day + 3,4-Dihydroxy-trans-cinnamate Day + CoA_c Day ⇌ AMP_c Day + Pyrophosphate_c Day + Caffeoyl-CoA Day in the cytosol  Day. 4-coumarate--CoA ligase 1 / 4-coumaroyl-CoA synthase 1 (4CL1), no gene assigned.
- ATP_c Day + L-Citrulline_c Day + L-Aspartate_c Day ⇌ AMP_c Day + Pyrophosphate_c Day + N-(L-Arginino)succinate Day in the cytosol  Day. arginosuccinate synthase family, no gene assigned.
- ATP_c Day + Ferulate Day + CoA_c Day ⇌ AMP_c Day + Pyrophosphate_c Day + Feruloyl-CoA Day in the cytosol  Day. 4-coumarate--CoA ligase 1 / 4-coumaroyl-CoA synthase 1 (4CL1), no gene assigned.
- ATP_c Day + Sinapate Day + CoA_c Day ⇌ AMP_c Day + Pyrophosphate_c Day + Sinapoyl-CoA Day in the cytosol  Day. 4-coumarate--CoA ligase 1 / 4-coumaroyl-CoA synthase 1 (4CL1), no gene assigned.
- ATP_c Day + trans-Cinnamate Day + CoA_c Day ⇌ AMP_c Day + Pyrophosphate_c Day + Cinnamoyl-CoA Day in the cytosol  Day. 4-coumarate--CoA ligase 1 / 4-coumaroyl-CoA synthase 1 (4CL1), no gene assigned.
- ATP_c Day + (R)-Pantoate Day + beta-Alanine Day ⇌ AMP_c Day + Pyrophosphate_c Day + Pantothenate Day in the cytosol  Day. pantoate-beta-alanine ligase, no gene assigned.
- ATP_c Day + L-Tyrosine Day + tRNA(Tyr) Day ⇌ AMP_c Day + Pyrophosphate_c Day + L-Tyrosyl-tRNA(Tyr) Day in the cytosol  Day. tRNA synthetase class I (W and Y) family protein, no gene assigned.
- ATP_c Day + L-Alanine_c Day + tRNA(Ala) Day ⇌ AMP_c Day + Pyrophosphate_c Day + L-Alanyl-tRNA Day in the cytosol  Day. aminoacyl-tRNA synthetase family protein, no gene assigned.
- ATP_c Day + L-Arginine Day + tRNA(Arg) Day ⇌ AMP_c Day + Pyrophosphate_c Day + L-Arginyl-tRNA(Arg) Day in the cytosol  Day. arginyl-tRNA synthetase, putative / arginine--tRNA ligase, putative, no gene assigned.
- ATP_c Day + L-Aspartate_c Day + tRNA(Asn) Day ⇌ AMP_c Day + Pyrophosphate_c Day + L-Aspartyl-tRNA(Asn) Day in the cytosol  Day. aspartyl-tRNA synthetase, putative / aspartate--tRNA ligase, putative, no gene assigned.
- ATP_c Day + L-Asparagine Day + tRNA(Asn) Day ⇌ AMP_c Day + Pyrophosphate_c Day + L-Asparaginyl-tRNA(Asn) Day in the cytosol  Day. asparaginyl-tRNA synthetase, cytoplasmic, putative / asparagine-tRNA ligase, putative, no gene assigned.
- ATP_c Day + L-Cysteine Day + tRNA(Cys) Day ⇌ AMP_c Day + Pyrophosphate_c Day + L-Cysteinyl-tRNA(Cys) Day in the cytosol  Day. tRNA synthetase class I (C) family protein, no gene assigned.
- ATP_c Day + L-Glutamate_c Day + tRNA(Gln) Day ⇌ AMP_c Day + Pyrophosphate_c Day + L-Glutamyl-tRNA(Gln) Day in the cytosol  Day. glutamate-tRNA ligase (glutamyl-tRNA synthetase) (GluRS), putative, no gene assigned.
- ATP_c Day + L-Glutamine_c Day + tRNA(Gln) Day ⇌ AMP_c Day + Pyrophosphate_c Day + Glutaminyl-tRNA Day in the cytosol  Day. glutamine-tRNA ligase, putative / glutaminyl-tRNA synthetase, putative / GlnRS, putative, no gene assigned.
- ATP_c Day + Glycine_c Day + tRNA(Gly) Day ⇌ AMP_c Day + Pyrophosphate_c Day + Glycyl-tRNA(Gly) Day in the cytosol  Day. tRNA synthetase class II (G, H, P and S) family protein, no gene assigned.
- ATP_c Day + L-Histidine Day + tRNA(His) Day ⇌ AMP_c Day + Pyrophosphate_c Day + L-Histidyl-tRNA(His) Day in the cytosol  Day. histidyl-tRNA synthetase, putative / histidine--tRNA ligase, putative, no gene assigned.
- ATP_c Day + L-Isoleucine Day + tRNA(Ile) Day ⇌ AMP_c Day + Pyrophosphate_c Day + L-Isoleucyl-tRNA(Ile) Day in the cytosol  Day. isoleucyl-tRNA synthetase, putative / isoleucine--tRNA ligase, putative, no gene assigned.
- ATP_c Day + L-Leucine Day + tRNA(Leu) Day ⇌ AMP_c Day + Pyrophosphate_c Day + L-Leucyl-tRNA Day in the cytosol  Day. tRNA synthetase class I (I, L, M and V) family protein, no gene assigned.
- ATP_c Day + L-Lysine Day + tRNA(Lys) Day ⇌ AMP_c Day + Pyrophosphate_c Day + L-Lysyl-tRNA Day in the cytosol  Day. lysyl-tRNA synthetase, putative / lysine--tRNA ligase, putative, no gene assigned.
- ATP_c Day + L-Methionine Day + tRNA(Met) Day ⇌ AMP_c Day + Pyrophosphate_c Day + L-Methionyl-tRNA Day in the cytosol  Day. methionyl-tRNA synthetase / methionine--tRNA ligase / MetRS (cpMetRS), no gene assigned.
- ATP_c Day + L-Phenylalanine Day + tRNA(Phe) Day ⇌ AMP_c Day + Pyrophosphate_c Day + L-Phenylalanyl-tRNA(Phe) Day in the cytosol  Day. tRNA synthetase beta subunit family protein, no gene assigned.
- ATP_c Day + L-Proline Day + tRNA(Pro) Day ⇌ AMP_c Day + Pyrophosphate_c Day + L-Prolyl-tRNA(Pro) Day in the cytosol  Day. tRNA synthetase class II (G, H, P and S) family protein, no gene assigned.
- ATP_c Day + L-Serine_c Day + tRNA(Ser) Day ⇌ AMP_c Day + Pyrophosphate_c Day + L-Seryl-tRNA(Ser) Day in the cytosol  Day. seryl-tRNA synthetase, putative / serine--tRNA ligase, putative, no gene assigned.
- ATP_c Day + L-Threonine Day + tRNA(Thr) Day ⇌ AMP_c Day + Pyrophosphate_c Day + L-Threonyl-tRNA(Thr) Day in the cytosol  Day. threonyl-tRNA synthetase, no gene assigned.
- ATP_c Day + L-Tryptophan Day + tRNA(Trp) Day ⇌ AMP_c Day + Pyrophosphate_c Day + L-Tryptophanyl-tRNA(Trp) Day in the cytosol  Day. tRNA synthetase class I (W and Y) family protein, no gene assigned.
- ATP_c Day + L-Valine Day + tRNA(Val) Day ⇌ AMP_c Day + Pyrophosphate_c Day + L-Valyl-tRNA(Val) Day in the cytosol  Day. valyl-tRNA synthetase / valine--tRNA ligase (VALRS), no gene assigned.
- ATP_c Day + Selenomethionine Day + tRNA(Met) Day ⇌ AMP_c Day + Pyrophosphate_c Day + Selenomethionyl-tRNA(Met) Day in the cytosol  Day. methionyl-tRNA synthetase / methionine--tRNA ligase / MetRS (cpMetRS), no gene assigned.
- tRNA(Asp) Day + L-Aspartate_c Day + ATP_c Day ⇌ L-Aspartyl-tRNA(Asp) Day + Pyrophosphate_c Day + AMP_c Day in the cytosol  Day. aspartyl-tRNA synthetase, putative / aspartate--tRNA ligase, putative, no gene assigned.
- tRNA(Glu) Day + L-Glutamate_c Day + ATP_c Day ⇌ L-Glutamyl-tRNA(Glu) Day + Pyrophosphate_c Day + AMP_c Day in the cytosol  Day. glutamate-tRNA ligase (glutamyl-tRNA synthetase) (GluRS), putative, no gene assigned.
- ADP-glucose Day + H2O_c Day ⇌ AMP_c Day + D-Glucose 1-phosphate Day in the cytosol  Day. ADP-sugar diphosphatase, no gene assigned.
- UTP Day + D-Glucose 1-phosphate Day ⇌ Pyrophosphate_c Day + UDP-glucose Day in the cytosol  Day. UDP-glucose pyrophosphorylase, no gene assigned.
- UTP Day + N-Acetyl-D-glucosamine 1-phosphate Day ⇌ Pyrophosphate_c Day + UDP-N-acetyl-D-glucosamine Day in the cytosol  Day. UTP--glucose-1-phosphate uridylyltransferase family protein, no gene assigned.
- UTP Day + alpha-D-Galactose 1-phosphate Day ⇌ Pyrophosphate_c Day + UDP-D-galactose Day in the cytosol  Day. galactose-1-phosphate uridyl transferase-related protein, no gene assigned.
- 2 trans,trans-Farnesyl diphosphate Day ⇌ Pyrophosphate_c Day + Presqualene diphosphate Day + H+_c Day in the cytosol  Day. farnesyl-diphosphate farnesyltransferase 1 / squalene synthase 1 (SQS1), no gene assigned.
- UDP-glucose Day + H2O_c Day + 2 NAD+ Day ⇌ UDP-glucuronate Day + 2 NADH Day + H+_c Day in the cytosol  Day. UDP-glucose 6-dehydrogenase, putative, no gene assigned.
- Protoporphyrin Day + Fe2+ Day ⇌ Heme Day + 2 H+_c Day in the cytosol  Day. ferrochelatase II, no gene assigned.
- (S)-Malate_c Day + NAD+ Day ⇌ Oxaloacetate_c Day + NADH Day + H+_c Day in the cytosol  Day. malate dehydrogenase, cytosolic, putative, no gene assigned.
- Primary alcohol Day + NAD+ Day ⇌ Aldehyde Day + NADH Day + H+_c Day in the cytosol  Day. alcohol dehydrogenase, putative, no gene assigned.
- Fatty acid Day + NADH Day ⇌ Aldehyde Day + NAD+ Day + H2O_c Day in the cytosol  Day. aldehyde dehydrogenase, mitochondrial (ALDH3), no gene assigned.
- Cyanohydrin Day ⇌ Cyanide Day + Aldehyde Day in the cytosol  Day. (R)-mandelonitrile lyase, putative / (R)-oxynitrilase, putative, no gene assigned.
- Cyanohydrin Day ⇌ Ketone Day + Cyanide Day in the cytosol  Day. (R)-mandelonitrile lyase, putative / (R)-oxynitrilase, putative, no gene assigned.
- alpha,alpha-Trehalose Day + H2O_c Day ⇌ 2 D-Glucose Day in the cytosol  Day. glycosyl hydrolase family protein 37 / trehalase, putative, no gene assigned.
- H2O_c Day ⇌ D-Glucose Day in the cytosol  Day. glycosyl hydrolase family 17 protein, no gene assigned.
- Sucrose_c Day + H2O_c Day ⇌ D-Fructose Day + D-Glucose Day in the cytosol  Day. alpha-xylosidase, putative, no gene assigned.
- UDP-glucose Day + D-Fructose Day ⇌ UDP Day + Sucrose_c Day in the cytosol  Day. sucrose synthase, putative / sucrose-UDP glucosyltransferase, putative, no gene assigned.
- Sucrose_c Day + H2O_c Day ⇌ beta-D-Fructose Day + alpha-D-Glucose_c Day in the cytosol  Day. beta-fructosidase (BFRUCT4) / beta-fructofuranosidase / invertase, vacuolar, no gene assigned.
- Maltose_c Day + H2O_c Day ⇌ 2 alpha-D-Glucose_c Day in the cytosol  Day. glycosyl hydrolase family 31, located in endomembrane system, no gene assigned.
- alpha-D-Glucose_c Day ⇌ beta-D-Glucose Day in the cytosol  Day. aldose 1-epimerase family protein, no gene assigned.
- Cellobiose Day + H2O_c Day ⇌ 2 beta-D-Glucose Day in the cytosol  Day. glycosyl hydrolase family 3 protein, no gene assigned.
- ATP_c Day + beta-D-Glucose Day ⇌ ADP_c Day + beta-D-Glucose 6-phosphate Day in the cytosol  Day. hexokinase, putative, no gene assigned.
- ATP_c Day + D-Ribose Day ⇌ ADP_c Day + D-Ribose 5-phosphate Day in the cytosol  Day. pfkB-type carbohydrate kinase family protein, no gene assigned.
- ATP_c Day + D-Galactose Day ⇌ ADP_c Day + alpha-D-Galactose 1-phosphate Day in the cytosol  Day. galactokinase (GAL1), no gene assigned.
- ATP_c Day + (R)-5-Diphosphomevalonate Day ⇌ ADP_c Day + Orthophosphate_c Day + Isopentenyl diphosphate Day + CO2_c Day in the cytosol  Day. mevalonate diphosphate decarboxylase (MVD1), no gene assigned.
- ATP_c Day + dADP Day ⇌ ADP_c Day + dATP Day in the cytosol  Day. nucleoside diphosphate kinase 1 (NDK1), no gene assigned.
- ATP_c Day + D-Mannose Day ⇌ ADP_c Day + D-Mannose 6-phosphate Day in the cytosol  Day. hexokinase, putative, no gene assigned.
- ADP_c Day + Ceramide 1-phosphate Day ⇌ ATP_c Day + N-Acylsphingosine Day in the cytosol  Day. putative ceramide kinase, no gene assigned.
- ATP_c Day + D-Glucose 1-phosphate Day ⇌ Pyrophosphate_c Day + ADP-glucose Day in the cytosol  Day. glucose-1-phosphate adenylyltransferase, putative / ADP-glucose pyrophosphorylase, putative (APS2), no gene assigned.
- N-(5-Phospho-D-ribosyl)anthranilate Day + Pyrophosphate_c Day ⇌ Anthranilate Day + 5-Phospho-alpha-D-ribose 1-diphosphate Day in the cytosol  Day. anthranilate phosphoribosyltransferase, no gene assigned.
- IMP Day + Pyrophosphate_c Day ⇌ Hypoxanthine Day + 5-Phospho-alpha-D-ribose 1-diphosphate Day in the cytosol  Day. phosphoribosyltransferase family protein, no gene assigned.
- GMP Day + Pyrophosphate_c Day ⇌ Guanine Day + 5-Phospho-alpha-D-ribose 1-diphosphate Day in the cytosol  Day. adenine phosphoribosyltransferase 1 (APT1), no gene assigned.
- Orotidine 5'-phosphate Day + Pyrophosphate_c Day ⇌ Orotate Day + 5-Phospho-alpha-D-ribose 1-diphosphate Day in the cytosol  Day. uridine 5'-monophosphate synthase / UMP synthase (PYRE-F) (UMPS), no gene assigned.
- Xanthosine 5'-phosphate Day + Pyrophosphate_c Day ⇌ Xanthine Day + 5-Phospho-alpha-D-ribose 1-diphosphate Day in the cytosol  Day. phosphoribosyltransferase family protein, no gene assigned.
- Pyridine-2,3-dicarboxylate Day + 5-Phospho-alpha-D-ribose 1-diphosphate Day ⇌ Nicotinate D-ribonucleotide Day + Pyrophosphate_c Day + CO2_c Day in the cytosol  Day. quinolinate phosphoribosyl transferase family protein, no gene assigned.
- 2 Pyruvate_c Day ⇌ 2-Acetolactate Day + CO2_c Day in the cytosol  Day. acetolactate synthase, chloroplast / acetohydroxy-acid synthase (ALS), no gene assigned.
- 2-(alpha-Hydroxyethyl)thiamine diphosphate Day + Pyruvate_c Day ⇌ 2-Acetolactate Day + Thiamin diphosphate_c Day in the cytosol  Day. acetolactate synthase, chloroplast / acetohydroxy-acid synthase (ALS), no gene assigned.
- 2-Acetolactate Day + NADPH Day + H+_c Day ⇌ 2,3-Dihydroxy-3-methylbutanoate Day + NADP+ Day in the cytosol  Day. ketol-acid reductoisomerase, no gene assigned.
- 2,3-Dihydroxy-3-methylbutanoate Day ⇌ 3-Methyl-2-oxobutanoic acid Day + H2O_c Day in the cytosol  Day. dehydratase family, no gene assigned.
- Acetyl-CoA Day + 3-Methyl-2-oxobutanoic acid Day + H2O_c Day ⇌ (2S)-2-Isopropylmalate Day + CoA_c Day in the cytosol  Day. 2-isopropylmalate synthase, putative, no gene assigned.
- 2 Acetyl-CoA Day ⇌ CoA_c Day + Acetoacetyl-CoA Day in the cytosol  Day. acetyl-CoA C-acyltransferase, putative / 3-ketoacyl-CoA thiolase, putative, no gene assigned.
- (S)-3-Hydroxybutanoyl-CoA Day + NADP+ Day ⇌ Acetoacetyl-CoA Day + NADPH Day + H+_c Day in the cytosol  Day. 3-hydroxybutyryl-CoA dehydrogenase, putative, no gene assigned.
- (S)-3-Hydroxy-3-methylglutaryl-CoA Day + CoA_c Day ⇌ Acetyl-CoA Day + H2O_c Day + Acetoacetyl-CoA Day in the cytosol  Day. hydroxymethylglutaryl-CoA synthase / HMG-CoA synthase / 3-hydroxy-3-methylglutaryl coenzyme A synthase, no gene assigned.
- Malonyl-CoA Day ⇌ Acetyl-CoA Day + CO2_c Day in the cytosol  Day. malonyl-CoA decarboxylase family protein, no gene assigned.
- Acetyl-CoA Day + L-Glutamate_c Day ⇌ CoA_c Day + N-Acetyl-L-glutamate Day in the cytosol  Day. arginine biosynthesis protein ArgJ family, no gene assigned.
- L-Serine_c Day + Acetyl-CoA Day ⇌ O-Acetyl-L-serine Day + CoA_c Day in the cytosol  Day. serine O-acetyltransferase, putative, no gene assigned.
- 3-Oxopropanoate Day + CoA_c Day + NAD+ Day ⇌ Acetyl-CoA Day + CO2_c Day + NADH Day + H+_c Day in the cytosol  Day. methylmalonate-semialdehyde dehydrogenase, putative, no gene assigned.
- CoA_c Day + 3-Oxoadipyl-CoA Day ⇌ Succinyl-CoA Day + Acetyl-CoA Day in the cytosol  Day. acetyl-CoA C-acyltransferase, putative / 3-ketoacyl-CoA thiolase, putative, no gene assigned.
- CoA_c Day + 2-Methylacetoacetyl-CoA Day ⇌ Propanoyl-CoA Day + Acetyl-CoA Day in the cytosol  Day. acetyl-CoA C-acyltransferase, putative / 3-ketoacyl-CoA thiolase, putative, no gene assigned.
- (S)-3-Hydroxy-3-methylglutaryl-CoA Day ⇌ Acetyl-CoA Day + Acetoacetate Day in the cytosol  Day. hydroxymethylglutaryl-CoA lyase, putative / 3-hydroxy-3-methylglutarate-CoA lyase, putative / HMG-CoA lyase, putative, no gene assigned.
- Acetoacetate Day + Fumarate Day ⇌ 4-Fumarylacetoacetate Day + H2O_c Day in the cytosol  Day. fumarylacetoacetase, putative, no gene assigned.
- Chitobiose Day + H2O_c Day ⇌ 2 N-Acetyl-D-glucosamine Day in the cytosol  Day. glycosyl hydrolase family 20 protein, no gene assigned.
- H2O_c Day ⇌ N-Acetyl-D-glucosamine Day in the cytosol  Day. basic endochitinase, no gene assigned.
- 2 5-Aminolevulinate Day ⇌ Porphobilinogen Day + 2 H2O_c Day in the cytosol  Day. porphobilinogen synthase, putative / delta-aminolevulinic acid dehydratase, putative, no gene assigned.
- Oxygen_c Day + 2 Ascorbate_c Day ⇌ 2 L-Dehydroascorbate_c Day + 2 H2O_c Day in the cytosol  Day. multi-copper oxidase type I family protein, no gene assigned.
- 4 Porphobilinogen Day + H2O_c Day ⇌ Hydroxymethylbilane Day + 4 NH3_c Day in the cytosol  Day. hydroxymethylbilane synthase (porphobilinogen deaminase, chloroplast) (pre-uroporphyrinogen synthase), no gene assigned.
- Urea Day + H2O_c Day ⇌ CO2_c Day + 2 NH3_c Day in the cytosol  Day. urease, putative / urea amidohydrolase, putative, no gene assigned.
- Thiamin diphosphate_c Day + Pyruvate_c Day ⇌ 2-(alpha-Hydroxyethyl)thiamine diphosphate Day + CO2_c Day in the cytosol  Day. pyruvate dehydrogenase E1 component alpha subunit, chloroplast, no gene assigned.
- 2-(alpha-Hydroxyethyl)thiamine diphosphate Day ⇌ Acetaldehyde Day + Thiamin diphosphate_c Day in the cytosol  Day. pyruvate decarboxylase, putative, no gene assigned.
- Acetaldehyde Day + NAD+ Day + H2O_c Day ⇌ Acetate_c Day + NADH Day + H+_c Day in the cytosol  Day. aldehyde dehydrogenase, putative / antiquitin, putative, no gene assigned.
- N-Acetylornithine Day + H2O_c Day ⇌ Acetate_c Day + L-Ornithine_c Day in the cytosol  Day. aminoacylase, putative / N-acyl-L-amino-acid amidohydrolase, putative, no gene assigned.
- O-Acetyl-L-serine Day + Hydrogen sulfide_c Day ⇌ L-Cysteine Day + Acetate_c Day in the cytosol  Day. pyridoxal-5'-phosphate-dependent enzyme, beta family protein, no gene assigned.
- O-Acetyl-L-homoserine Day + Hydrogen sulfide_c Day ⇌ L-Homocysteine Day + Acetate_c Day in the cytosol  Day. cystathionine gamma-synthase, chloroplast / O-succinylhomoserine (Thiol)-lyase (CGS), no gene assigned.
- O-Acetyl-L-homoserine Day + Thiosulfate Day + Thioredoxin Day + H+_c Day ⇌ L-Homocysteine Day + Sulfite Day + Oxidized thioredoxin Day + Acetate_c Day in the cytosol  Day. cystathionine gamma-synthase, chloroplast / O-succinylhomoserine (Thiol)-lyase (CGS), no gene assigned.
- O-Acetyl-L-serine Day + Thiosulfate Day ⇌ S-Sulfo-L-cysteine Day + Acetate_c Day in the cytosol  Day. pyridoxal-5'-phosphate-dependent enzyme, beta family protein, no gene assigned.
- O-Acetyl-L-homoserine Day + L-Cysteine Day ⇌ L-Cystathionine Day + Acetate_c Day in the cytosol  Day. cystathionine gamma-synthase, chloroplast / O-succinylhomoserine (Thiol)-lyase (CGS), no gene assigned.
- O-Acetyl-L-serine Day + Selenide Day ⇌ Selenocysteine Day + Acetate_c Day in the cytosol  Day. pyridoxal-5'-phosphate-dependent enzyme, beta family protein, no gene assigned.
- O-Acetyl-L-serine Day + Thiosulfate Day + Thioredoxin Day + H+_c Day ⇌ L-Cysteine Day + Sulfite Day + Oxidized thioredoxin Day + Acetate_c Day in the cytosol  Day. pyridoxal-5'-phosphate-dependent enzyme, beta family protein, no gene assigned.
- O-Acetylhomoserine Day + Selenocysteine Day ⇌ Selenocystathionine Day + Acetate_c Day in the cytosol  Day. cystathionine gamma-synthase, chloroplast / O-succinylhomoserine (Thiol)-lyase (CGS), no gene assigned.
- Selenocystathionine Day + H2O_c Day ⇌ Selenohomocysteine Day + NH3_c Day + Pyruvate_c Day in the cytosol  Day. cystathionine beta-lyase, chloroplast / beta-cystathionase / cysteine lyase (CBL), no gene assigned.
- L-Asparagine Day + H2O_c Day ⇌ L-Aspartate_c Day + NH3_c Day in the cytosol  Day. asparaginase, no gene assigned.
- L-Aspartate_c Day + 2-Oxoglutarate_c Day ⇌ Oxaloacetate_c Day + L-Glutamate_c Day in the cytosol  Day. aspartate aminotransferase, cytoplasmic isozyme 2 / transaminase A (ASP4), no gene assigned.
- L-Alanine_c Day + 2-Oxoglutarate_c Day ⇌ Pyruvate_c Day + L-Glutamate_c Day in the cytosol  Day. alanine aminotransferase, putative, no gene assigned.
- L-Glutamate_c Day ⇌ 4-Aminobutanoate Day + CO2_c Day in the cytosol  Day. glutamate decarboxylase 2 (GAD 2), no gene assigned.
- 4-Aminobutanal Day + NADP+ Day + H2O_c Day ⇌ 4-Aminobutanoate Day + NADPH Day in the cytosol  Day. aldehyde dehydrogenase, mitochondrial (ALDH3), no gene assigned.
- 5,10-Methylenetetrahydrofolate Day + NADP+ Day ⇌ 5,10-Methenyltetrahydrofolate Day + NADPH Day + H+_c Day in the cytosol  Day. tetrahydrofolate dehydrogenase/cyclohydrolase, putative, no gene assigned.
- 5,10-Methenyltetrahydrofolate Day + H2O_c Day ⇌ 10-Formyltetrahydrofolate Day + H+_c Day in the cytosol  Day. formate--tetrahydrofolate ligase / 10-formyltetrahydrofolate synthetase (THFS), no gene assigned.
- L-Methionyl-tRNA Day + 10-Formyltetrahydrofolate Day ⇌ Tetrahydrofolate Day + N-Formylmethionyl-tRNA Day in the cytosol  Day. formyltransferase, putative, no gene assigned.
- Dihydrofolate Day + NADH Day + H+_c Day ⇌ Tetrahydrofolate Day + NAD+ Day in the cytosol  Day. bifunctional dihydrofolate reductase-thymidylate synthase 1 / DHFR-TS (THY-1), no gene assigned.
- (S)-Lactate Day + NAD+ Day ⇌ Pyruvate_c Day + NADH Day + H+_c Day in the cytosol  Day. L-lactate dehydrogenase, putative, no gene assigned.
- Succinate semialdehyde Day + NAD+ Day + H2O_c Day ⇌ Succinate_c Day + NADH Day + H+_c Day in the cytosol  Day. succinate-semialdehyde dehydrogenase (SSADH1), no gene assigned.
- Ethanol Day + NAD+ Day ⇌ Acetaldehyde Day + NADH Day + H+_c Day in the cytosol  Day. alcohol dehydrogenase, putative, no gene assigned.
- Acetaldehyde Day + Pyruvate_c Day ⇌ 4-Hydroxy-2-oxopentanoate Day in the cytosol  Day. threonine aldolase family protein, no gene assigned.
- (Z)-5-Oxohex-2-enedioate Day + H2O_c Day ⇌ 4-Hydroxy-2-oxopentanoate Day + CO2_c Day in the cytosol  Day. 2,3-biphosphoglycerate-independent phosphoglycerate mutase family protein / phosphoglyceromutase family protein, no gene assigned.
- Oxygen_c Day + 2 6-Hydroxynicotinate Day ⇌ 2 2,5-Dihydroxypyridine Day + 2 CO2_c Day in the cytosol  Day. omega-3 fatty acid desaturase, chloroplast (FAD7) (FADD), no gene assigned.
- S-Adenosyl-L-methionine Day ⇌ S-Adenosylmethioninamine Day + CO2_c Day in the cytosol  Day. adenosylmethionine decarboxylase family protein, no gene assigned.
- 2-Hydroxyethylenedicarboxylate Day ⇌ Pyruvate_c Day + CO2_c Day in the cytosol  Day. 2,3-biphosphoglycerate-independent phosphoglycerate mutase family protein / phosphoglyceromutase family protein, no gene assigned.
- Orthophosphate_c Day + Oxaloacetate_c Day ⇌ H2O_c Day + Phosphoenolpyruvate_c Day + CO2_c Day in the cytosol  Day. phosphoenolpyruvate carboxylase, putative / PEP carboxylase, putative (PPC1), no gene assigned.
- meso-2,6-Diaminoheptanedioate Day ⇌ L-Lysine Day + CO2_c Day in the cytosol  Day. diaminopimelate decarboxylase, putative / DAP carboxylase, putative, no gene assigned.
- L-Aspartate_c Day ⇌ beta-Alanine Day + CO2_c Day in the cytosol  Day. glutamate decarboxylase 2 (GAD 2), no gene assigned.
- L-Arginine Day ⇌ Agmatine Day + CO2_c Day in the cytosol  Day. arginine decarboxylase 1 (SPE1) (ARGDC), no gene assigned.
- L-Arogenate Day ⇌ L-Phenylalanine Day + H2O_c Day + CO2_c Day in the cytosol  Day. prephenate dehydratase family protein, no gene assigned.
- L-Tyrosine Day ⇌ Tyramine Day + CO2_c Day in the cytosol  Day. tyrosine decarboxylase, putative, no gene assigned.
- 3-Ureidopropionate Day + H2O_c Day ⇌ beta-Alanine Day + CO2_c Day + NH3_c Day in the cytosol  Day. beta-ureidopropionase, no gene assigned.
- (S)-Methylmalonate semialdehyde Day + CoA_c Day + NAD+ Day ⇌ Propanoyl-CoA Day + CO2_c Day + NADH Day + H+_c Day in the cytosol  Day. methylmalonate-semialdehyde dehydrogenase, putative, no gene assigned.
- Orotidine 5'-phosphate Day ⇌ UMP Day + CO2_c Day in the cytosol  Day. uridine 5'-monophosphate synthase / UMP synthase (PYRE-F) (UMPS), no gene assigned.
- Glycine_c Day + Tetrahydrofolate Day + NAD+ Day ⇌ 5,10-Methylenetetrahydrofolate Day + NH3_c Day + CO2_c Day + NADH Day + H+_c Day in the cytosol  Day. aminomethyltransferase, putative, no gene assigned.
- 5,10-Methylenetetrahydrofolate Day + Glycine_c Day + H2O_c Day ⇌ Tetrahydrofolate Day + L-Serine_c Day in the cytosol  Day. glycine hydroxymethyltransferase, putative / serine hydroxymethyltransferase, putative / serine/threonine aldolase, putative, no gene assigned.
- Palmitoyl-CoA Day + L-Serine_c Day ⇌ 3-Dehydrosphinganine Day + CoA_c Day + CO2_c Day in the cytosol  Day. serine C-palmitoyltransferase, putative, no gene assigned.
- L-Proline Day + 2-Oxoglutarate_c Day + Oxygen_c Day ⇌ trans-4-Hydroxy-L-proline Day + Succinate_c Day + CO2_c Day in the cytosol  Day. oxidoreductase, 2OG-Fe(II) oxygenase family protein, no gene assigned.
- Phenylpyruvate Day + Oxygen_c Day ⇌ 2-Hydroxyphenylacetate Day + CO2_c Day in the cytosol  Day. 4-hydroxyphenylpyruvate dioxygenase (HPD), no gene assigned.